AGORA2 Lactobacillus rhamnosus LRHMDP2: Beta-alanine metabolism
Organism: Lactobacillus rhamnosus LRHMDP2
5 reactions and 11 genes.
Reactions are grouped by the subsystem they have in other AGORA2 strains.

1. Aminobutyraldehyde Dehydrogenase (ABUTD), EC 1.2.1.-, 1.2.1.19, 1.2.1.3
   4-Aminobutanal + H2O + NAD+ -> 4-Aminobutanoate + 2 H+ + NADH  (cytoplasm)
   Genes: LRHMDP2_RS04805 or WP_005710900.1

2. beta-Alanyl-CoA cmmonia-lyase (BACOAAL)
   beta-Alanyl-CoA <-> H+ + Ammonium + acryloyl-CoA(4-)  (cytoplasm)
   Genes: LRHMDP2_RS01140 or WP_005717210.1

3. beta-Alanyl-N(pai)-methyl-L-histidine hydrolase (BAMHH)
   Anserine + H2O <-> 3-Methylhistidine + beta-alanine  (cytoplasm)
   Genes: LRHMDP2_RS02490

4. N-(D-1-carboxyethyl)-beta-alanine:NAD+ oxidoreductase(beta-alanine-forming) (CEBALAOR)
   beta-Alanopine + H2O + NAD+ <-> beta-alanine + H+ + NADH + Pyruvate  (cytoplasm)
   Genes: WP_005686414.1 or LRHMDP2_RS08555

5. N-Acetyl-beta-alanine amidohydrolase (NABALAAH)
   H2O + N-Acetyl-beta-alanine <-> Acetate + beta-alanine  (cytoplasm)
   Genes: LRHMDP2_RS12995 or WP_005714815.1 or nagA [WP_005685381.1] or LRHMDP2_RS01645